KBase model GCF_000297055.2: D-Glutamine and D-glutamate metabolism
Organism: Sulfuricella denitrificans skB26
3 reactions and 3 genes.
The model file names no subsystems; reactions are grouped by the subsystem or pathway that their identifiers have in BiGG, VMH, KEGG or MetaCyc, so a group may be only a fragment of its pathway.

1. UDP-N-acetylmuramate:L-alanine ligase (ADP-forming) (rxn02286_c0), EC 6.3.2.8
   ATP + L-Alanine + UDP-MurNAc -> ADP + Phosphate + H+ + UDP-N-acetylmuramoyl-L-alanine  (cytosol)
   Genes: SCD_RS12280
   KEGG R03193

2. UDP-N-acetylmuramoyl-L-alanine:D-glutamate ligase(ADP-forming) (rxn02008_c0), EC 6.3.2.9
   ATP + D-Glutamate + UDP-N-acetylmuramoyl-L-alanine -> ADP + Phosphate + H+ + UDP-N-acetylmuramoyl-L-alanyl-D-glutamate  (cytosol)
   Genes: SCD_RS12295
   KEGG R02783

3. glutamate racemase (rxn00193_c0), EC 5.1.1.3
   L-Glutamate <-> D-Glutamate  (cytosol)
   Genes: SCD_RS09440
   KEGG R00260

Genes: SCD_RS12280, SCD_RS12295, SCD_RS09440